A KEGG organism pathway
Organism: Chlorobaculum limnaeum (Prokaryotes > Bacteria > Chlorobiota > Chlorobaculum)
The steps and any description are KEGG's general ones. This genome's genes are matched to them by orthology.

## Reaction sequence 1
Step 1: Chorismate <=> Isochorismate (R01717, EC 5.4.4.2). Catalysed by menaquinone-specific isochorismate synthase: BIU88_09940.
Step 2: Isochorismate => 2-Succinyl-5-enolpyruvyl-6-hydroxy-3-cyclohexene-1-carboxylate. Isochorismate + 2-Oxoglutarate <=> 2-Succinyl-5-enolpyruvyl-6-hydroxy-3-cyclohexene-1-carboxylate + CO2 (R08165, EC 2.2.1.9). Catalysed by 2-succinyl-5-enolpyruvyl-6-hydroxy-3-cyclohexene-1-carboxylate synthase: BIU88_09945.
Step 3: 2-Succinyl-5-enolpyruvyl-6-hydroxy-3-cyclohexene-1-carboxylate => (1R,6R)-6-Hydroxy-2-succinylcyclohexa-2,4-diene-1-carboxylate. 2-Succinyl-5-enolpyruvyl-6-hydroxy-3-cyclohexene-1-carboxylate <=> (1R,6R)-6-Hydroxy-2-succinylcyclohexa-2,4-diene-1-carboxylate + Pyruvate (R08166, EC 4.2.99.20). Catalysed by 2-succinyl-6-hydroxy-2,4-cyclohexadiene-1-carboxylate synthase: BIU88_10000.
Step 4: (1R,6R)-6-Hydroxy-2-succinylcyclohexa-2,4-diene-1-carboxylate => 2-Succinylbenzoate. 2-Succinylbenzoate + H2O <=> (1R,6R)-6-Hydroxy-2-succinylcyclohexa-2,4-diene-1-carboxylate (R04031, EC 4.2.1.113). Catalysed by o-succinylbenzoate synthase: BIU88_10025.
Step 5: 2-Succinylbenzoate => 2-Succinylbenzoyl-CoA. ATP + 2-Succinylbenzoate + CoA <=> AMP + Diphosphate + 2-Succinylbenzoyl-CoA (R04030, EC 6.2.1.26). Catalysed by o-succinylbenzoate---CoA ligase: BIU88_10030.
Step 6: 2-Succinylbenzoyl-CoA => 1,4-Dihydroxy-2-naphthoyl-CoA. 2-Succinylbenzoyl-CoA <=> 1,4-Dihydroxy-2-naphthoyl-CoA + H2O (R07263, EC 4.1.3.36). Catalysed by naphthoate synthase: BIU88_10020.
Step 7: 1,4-Dihydroxy-2-naphthoyl-CoA => 1,4-Dihydroxy-2-naphthoate. 1,4-Dihydroxy-2-naphthoyl-CoA + H2O <=> 1,4-Dihydroxy-2-naphthoate + CoA (R07262, EC 3.1.2.28). Catalysed by 1,4-dihydroxy-2-naphthoyl-CoA hydrolase: BIU88_04220.
Step 8: 1,4-Dihydroxy-2-naphthoate + all-trans-Polyprenyl diphosphate => Demethylmenaquinol. all-trans-Polyprenyl diphosphate + 1,4-Dihydroxy-2-naphthoate <=> Demethylmenaquinol + Diphosphate + CO2 (R10757, EC 2.5.1.74). Catalysed by 1,4-dihydroxy-2-naphthoate polyprenyltransferase: BIU88_02990.
Step 9: Demethylmenaquinol => Menaquinol. Demethylmenaquinol + S-Adenosyl-L-methionine <=> Menaquinol + S-Adenosyl-L-homocysteine (R09736, EC 2.1.1.163). Catalysed by demethylmenaquinone methyltransferase / 2-methoxy-6-polyprenyl-1,4-benzoquinol methylase: BIU88_09085.

## Reaction sequence 2
Step 1: UMP <=> UDP. ATP + UMP <=> ADP + UDP (R00158, EC 2.7.4.22). Catalysed by uridylate kinase: BIU88_02070.
Step 2: UDP <=> UTP. ATP + UDP <=> ADP + UTP (R00156, EC 2.7.4.6). Catalysed by nucleoside-diphosphate kinase: BIU88_10755.
Step 3: UTP => CTP. ATP + UTP + Ammonia <=> ADP + Orthophosphate + CTP (R00571, EC 6.3.4.2). Catalysed by CTP synthase: BIU88_00285. Alternatively: ATP + UTP + L-Glutamine + H2O <=> ADP + Orthophosphate + CTP + L-Glutamate (R00573, EC 6.3.4.2). Catalysed by CTP synthase: BIU88_00285.
Step 4: CTP <=> CDP. ATP + CDP <=> ADP + CTP (R00570, EC 2.7.4.6). Catalysed by nucleoside-diphosphate kinase: BIU88_10755.

## Reaction sequence 3
Step 1: L-Aspartate => Iminoaspartate. L-Aspartate + Oxygen <=> Iminoaspartate + Hydrogen peroxide (R00481, EC 1.4.3.16). Catalysed by L-aspartate oxidase: BIU88_08190.
Step 2: Iminoaspartate => Quinolinate. Quinolinate + 2 H2O + Orthophosphate <=> Iminoaspartate + Glycerone phosphate (R04292, EC 2.5.1.72). Catalysed by quinolinate synthase: BIU88_08145.
Step 3: Quinolinate => Nicotinate D-ribonucleotide. Nicotinate D-ribonucleotide + Diphosphate + CO2 <=> Quinolinate + 5-Phospho-alpha-D-ribose 1-diphosphate (R03348, EC 2.4.2.19). Catalysed by nicotinate-nucleotide pyrophosphorylase (carboxylating): BIU88_10505.
Step 4: Nicotinate D-ribonucleotide => Deamino-NAD+. ATP + Nicotinate D-ribonucleotide <=> Diphosphate + Deamino-NAD+ (R03005, EC 2.7.7.18). Catalysed by nicotinate-nucleotide adenylyltransferase: BIU88_12450.
Step 5: Deamino-NAD+ => NAD+. ATP + Deamino-NAD+ + Ammonia <=> AMP + Diphosphate + NAD+ (R00189, EC 6.3.1.5). Catalysed by NAD+ synthase: BIU88_08195.

## Reaction sequence 4
Step 1: Pantothenate => D-4'-Phosphopantothenate. ATP + Pantothenate <=> ADP + D-4'-Phosphopantothenate (R03018, EC 2.7.1.33). Catalysed by type III pantothenate kinase: BIU88_03700.
Step 2: D-4'-Phosphopantothenate => (R)-4'-Phosphopantothenoyl-L-cysteine. CTP + D-4'-Phosphopantothenate + L-Cysteine <=> CMP + Diphosphate + (R)-4'-Phosphopantothenoyl-L-cysteine (R04231, EC 6.3.2.5). Catalysed by phosphopantothenoylcysteine decarboxylase / phosphopantothenate---cysteine ligase: BIU88_00850.
Step 3: (R)-4'-Phosphopantothenoyl-L-cysteine => Pantetheine 4'-phosphate. (R)-4'-Phosphopantothenoyl-L-cysteine <=> Pantetheine 4'-phosphate + CO2 (R03269, EC 4.1.1.36). Catalysed by phosphopantothenoylcysteine decarboxylase / phosphopantothenate---cysteine ligase: BIU88_00850.
Step 4: Pantetheine 4'-phosphate => Dephospho-CoA. ATP + Pantetheine 4'-phosphate <=> Diphosphate + Dephospho-CoA (R03035, EC 2.7.7.3). Catalysed by pantetheine-phosphate adenylyltransferase: BIU88_06280.
Step 5: Dephospho-CoA => CoA. ATP + Dephospho-CoA <=> ADP + CoA (R00130, EC 2.7.1.24). Catalysed by dephospho-CoA kinase: BIU88_06345.

## Reaction sequence 5
Step 1: Pimeloyl-[acyl-carrier protein] => 8-Amino-7-oxononanoate. Pimeloyl-[acyl-carrier protein] + L-Alanine <=> 8-Amino-7-oxononanoate + Acyl-carrier protein + CO2 (R10124, EC 2.3.1.47). Catalysed by 8-amino-7-oxononanoate synthase: BIU88_10565, BIU88_12300.
Step 2: New starting compound: Pimeloyl-CoA => 8-Amino-7-oxononanoate. Pimeloyl-CoA + L-Alanine <=> 8-Amino-7-oxononanoate + CoA + CO2 (R03210, EC 2.3.1.47). Catalysed by 8-amino-7-oxononanoate synthase: BIU88_10565, BIU88_12300.
Step 3: 8-Amino-7-oxononanoate => 7,8-Diaminononanoate. S-Adenosyl-L-methionine + 8-Amino-7-oxononanoate <=> S-Adenosyl-4-methylthio-2-oxobutanoate + 7,8-Diaminononanoate (R03231, EC 2.6.1.62). Catalysed by adenosylmethionine---8-amino-7-oxononanoate aminotransferase: BIU88_12320.
Step 4: 7,8-Diaminononanoate => Dethiobiotin. ATP + 7,8-Diaminononanoate + CO2 <=> ADP + Orthophosphate + Dethiobiotin (R03182, EC 6.3.3.3). Catalysed by dethiobiotin synthetase: BIU88_12315.
Step 5: Dethiobiotin => Biotin. Dethiobiotin + Sulfur donor + 2 S-Adenosyl-L-methionine + 2 e- + 2 H+ <=> Biotin + 2 L-Methionine + 2 5'-Deoxyadenosine (R01078, EC 2.8.1.6). Catalysed by biotin synthase: BIU88_12295.

## Reaction sequence 6
Step 1: IMP => N6-(1,2-Dicarboxyethyl)-AMP. GTP + IMP + L-Aspartate <=> GDP + Orthophosphate + N6-(1,2-Dicarboxyethyl)-AMP (R01135, EC 6.3.4.4). Catalysed by adenylosuccinate synthase: BIU88_12010.
Step 2: N6-(1,2-Dicarboxyethyl)-AMP => AMP. N6-(1,2-Dicarboxyethyl)-AMP <=> Fumarate + AMP (R01083, EC 4.3.2.2). Catalysed by adenylosuccinate lyase: BIU88_06150.
Step 3: AMP => ADP. ATP + AMP <=> 2 ADP (R00127, EC 2.7.4.3). Catalysed by adenylate kinase: BIU88_05155.
Step 4: ADP => ATP. ATP + NDP <=> ADP + Nucleoside triphosphate (R00331, EC 2.7.4.6). Catalysed by nucleoside-diphosphate kinase: BIU88_10755.

## Reaction sequence 7 (genes listed for only part of it)
Step 1: L-Glutamate => L-Glutamyl-tRNA(Glu). tRNA(Glu) + L-Glutamate + ATP <=> L-Glutamyl-tRNA(Glu) + Diphosphate + AMP (R05578, EC 6.1.1.17). Catalysed by glutamyl-tRNA synthetase: BIU88_01380.
Step 2: L-Glutamyl-tRNA(Glu) => (S)-4-Amino-5-oxopentanoate. L-Glutamyl-tRNA(Glu) + NADPH + H+ <=> (S)-4-Amino-5-oxopentanoate + tRNA(Glu) + NADP+ (R04109, EC 1.2.1.70). Catalysed by glutamyl-tRNA reductase: BIU88_03585.
Step 3: (S)-4-Amino-5-oxopentanoate => 5-Aminolevulinate. 5-Aminolevulinate <=> (S)-4-Amino-5-oxopentanoate (R02272, EC 5.4.3.8). Catalysed by glutamate-1-semialdehyde 2,1-aminomutase: BIU88_11695.
Step 4: 5-Aminolevulinate => Porphobilinogen. 2 5-Aminolevulinate <=> Porphobilinogen + 2 H2O (R00036, EC 4.2.1.24). Catalysed by porphobilinogen synthase: BIU88_03560.
Step 5: Porphobilinogen => Hydroxymethylbilane. 4 Porphobilinogen + H2O <=> Hydroxymethylbilane + 4 Ammonia (R00084, EC 2.5.1.61). Catalysed by hydroxymethylbilane synthase: BIU88_03580.
Step 6: Hydroxymethylbilane => Uroporphyrinogen III. Hydroxymethylbilane <=> Uroporphyrinogen III + H2O (R03165, EC 4.2.1.75). Catalysed by uroporphyrinogen-III synthase: BIU88_03575; uroporphyrinogen III methyltransferase / synthase: BIU88_11230.
Step 7: Uroporphyrinogen III => Coproporphyrinogen III. Uroporphyrinogen III <=> Coproporphyrinogen III + 4 CO2 (R03197, EC 4.1.1.37). Catalysed by uroporphyrinogen decarboxylase: BIU88_10925.
Step 8: Coproporphyrinogen III => Protoporphyrinogen IX. Coproporphyrinogen III + 2 S-Adenosyl-L-methionine <=> Protoporphyrinogen IX + 2 CO2 + 2 L-Methionine + 2 5'-Deoxyadenosine (R06895, EC 1.3.98.3). Catalysed by oxygen-independent coproporphyrinogen III oxidase: BIU88_09825.
Step 9: Protoporphyrinogen IX => Protoporphyrin. Reaction R03222 or R09489 or R12605. No gene is listed for this step.
Step 10: Protoporphyrin => Heme. Protoporphyrin + Fe2+ <=> Heme + 2 H+ (R00310, EC 4.98.1.1). Catalysed by protoporphyrin/coproporphyrin ferrochelatase: BIU88_09070.

## Reaction sequence 8 (genes listed for only part of it)
Step 1: Cob(II)yrinate a,c diamide => Adenosyl cobyrinate a,c diamide. 2 ATP + 2 Cob(II)yrinate a,c diamide + [Reduced NADPH---hemoprotein reductase] <=> 2 Triphosphate + 2 Adenosyl cobyrinate a,c diamide + [Oxidized NADPH---hemoprotein reductase] (R12184, EC 2.5.1.17). Catalysed by cob(I)alamin adenosyltransferase: BIU88_04960.
Step 2: Adenosyl cobyrinate a,c diamide => Adenosyl cobyrinate hexaamide. Adenosyl cobyrinate a,c diamide + 4 L-Glutamine + 4 ATP + 4 H2O <=> Adenosyl cobyrinate hexaamide + 4 L-Glutamate + 4 Orthophosphate + 4 ADP (R05225, EC 6.3.5.10). Catalysed by adenosylcobyric acid synthase: BIU88_04945.
Step 3: Adenosyl cobyrinate hexaamide => Adenosyl cobinamide. ATP + Adenosyl cobyrinate hexaamide + (R)-1-Aminopropan-2-ol <=> ADP + Orthophosphate + Adenosyl cobinamide (R07302, EC 6.3.1.10). Catalysed by adenosylcobinamide-phosphate synthase: BIU88_04955.
Step 4: Adenosyl cobinamide => Adenosyl cobinamide phosphate. Adenosyl cobinamide + ATP <=> Adenosyl cobinamide phosphate + ADP (R05221, EC 2.7.1.156). Catalysed by adenosylcobinamide kinase / adenosylcobinamide-phosphate guanylyltransferase: BIU88_04980. Alternatively: Adenosyl cobinamide + GTP <=> Adenosyl cobinamide phosphate + GDP (R06558, EC 2.7.1.156). Catalysed by adenosylcobinamide kinase / adenosylcobinamide-phosphate guanylyltransferase: BIU88_04980.
* Alternative to steps 3-4: Adenosyl cobyrinate hexaamide => Adenosyl cobinamide phosphate. Adenosyl cobyrinate hexaamide + D-1-Aminopropan-2-ol O-phosphate + ATP <=> Adenosyl cobinamide phosphate + ADP + Orthophosphate (R06529, EC 6.3.1.10). Catalysed by adenosylcobinamide-phosphate synthase: BIU88_04955.
Step 5: Adenosyl cobinamide phosphate => Adenosine-GDP-cobinamide. Adenosyl cobinamide phosphate + GTP <=> Adenosine-GDP-cobinamide + Diphosphate (R05222, EC 2.7.7.62). Catalysed by adenosylcobinamide kinase / adenosylcobinamide-phosphate guanylyltransferase: BIU88_04980.
Step 6: New starting compound: Dimethylbenzimidazole => N1-(5-Phospho-alpha-D-ribosyl)-5,6-dimethylbenzimidazole. Nicotinate D-ribonucleotide + Dimethylbenzimidazole <=> Nicotinate + N1-(5-Phospho-alpha-D-ribosyl)-5,6-dimethylbenzimidazole + H+ (R04148, EC 2.4.2.21). Catalysed by nicotinate-nucleotide--dimethylbenzimidazole phosphoribosyltransferase: BIU88_04985.
Step 7: N1-(5-Phospho-alpha-D-ribosyl)-5,6-dimethylbenzimidazole => alpha-Ribazole. Reaction R04594. No gene is listed for this step.
Step 8: Adenosine-GDP-cobinamide + alpha-Ribazole => Cobamide coenzyme. Cobamide coenzyme + GMP <=> Adenosine-GDP-cobinamide + alpha-Ribazole (R05223, EC 2.7.8.26). Catalysed by adenosylcobinamide-GDP ribazoletransferase: BIU88_04995.

## Reaction sequence 9 (genes listed for only part of it)
Step 1: GTP => 2,5-Diamino-6-(5-phospho-D-ribosylamino)pyrimidin-4(3H)-one. GTP + 4 H2O <=> Formate + 2,5-Diamino-6-(5-phospho-D-ribosylamino)pyrimidin-4(3H)-one + 2 Orthophosphate (R00425, EC 3.5.4.25). Catalysed by 3,4-dihydroxy 2-butanone 4-phosphate synthase / GTP cyclohydrolase II: BIU88_02725.
Step 2: 2,5-Diamino-6-(5-phospho-D-ribosylamino)pyrimidin-4(3H)-one => 5-Amino-6-(5'-phosphoribosylamino)uracil. 2,5-Diamino-6-(5-phospho-D-ribosylamino)pyrimidin-4(3H)-one + H2O <=> 5-Amino-6-(5'-phosphoribosylamino)uracil + Ammonia (R03459, EC 3.5.4.26). Catalysed by diaminohydroxyphosphoribosylaminopyrimidine deaminase / 5-amino-6-(5-phosphoribosylamino)uracil reductase: BIU88_07390.
Step 3: 5-Amino-6-(5'-phosphoribosylamino)uracil => 5-Amino-6-(5'-phospho-D-ribitylamino)uracil. 5-Amino-6-(5'-phospho-D-ribitylamino)uracil + NADP+ <=> 5-Amino-6-(5'-phosphoribosylamino)uracil + NADPH + H+ (R03458, EC 1.1.1.193). Catalysed by diaminohydroxyphosphoribosylaminopyrimidine deaminase / 5-amino-6-(5-phosphoribosylamino)uracil reductase: BIU88_07390.
Step 4: 5-Amino-6-(5'-phospho-D-ribitylamino)uracil => 5-Amino-6-(1-D-ribitylamino)uracil. Reaction R07280. No gene is listed for this step.
Step 5: New starting compound: D-Ribulose 5-phosphate => L-3,4-Dihydroxybutan-2-one 4-phosphate. D-Ribulose 5-phosphate <=> L-3,4-Dihydroxybutan-2-one 4-phosphate + Formate (R07281, EC 4.1.99.12). Catalysed by 3,4-dihydroxy 2-butanone 4-phosphate synthase: BIU88_10850; 3,4-dihydroxy 2-butanone 4-phosphate synthase / GTP cyclohydrolase II: BIU88_02725.
Step 6: 5-Amino-6-(1-D-ribitylamino)uracil + L-3,4-Dihydroxybutan-2-one 4-phosphate => 6,7-Dimethyl-8-(D-ribityl)lumazine. 5-Amino-6-(1-D-ribitylamino)uracil + L-3,4-Dihydroxybutan-2-one 4-phosphate <=> 6,7-Dimethyl-8-(D-ribityl)lumazine + 2 H2O + Orthophosphate (R04457, EC 2.5.1.78). Catalysed by 6,7-dimethyl-8-ribityllumazine synthase: BIU88_10915.
Step 7: 6,7-Dimethyl-8-(D-ribityl)lumazine => Riboflavin. 2 6,7-Dimethyl-8-(D-ribityl)lumazine <=> Riboflavin + 5-Amino-6-(1-D-ribitylamino)uracil (R00066, EC 2.5.1.9). Catalysed by riboflavin synthase: BIU88_07355.
Step 8: Riboflavin => FMN. ATP + Riboflavin <=> ADP + FMN (R00549, EC 2.7.1.26). Catalysed by riboflavin kinase / FMN adenylyltransferase: BIU88_01080.
Step 9: FMN => FAD. ATP + FMN <=> Diphosphate + FAD (R00161, EC 2.7.7.2). Catalysed by riboflavin kinase / FMN adenylyltransferase: BIU88_01080.

## Reaction sequence 10 (genes listed for only part of it)
Step 1: Malonyl-[acyl-carrier protein] => Malonyl-[acp] methyl ester. S-Adenosyl-L-methionine + Malonyl-[acyl-carrier protein] <=> S-Adenosyl-L-homocysteine + Malonyl-[acp] methyl ester (R09543, EC 2.1.1.197). Catalysed by malonyl-CoA O-methyltransferase: BIU88_12310.
Step 2: Malonyl-[acp] methyl ester => 3-Ketoglutaryl-[acp] methyl ester. Malonyl-[acp] methyl ester + Malonyl-[acyl-carrier protein] <=> 3-Ketoglutaryl-[acp] methyl ester + CO2 + Acyl-carrier protein (R10115, EC 2.3.1.179). Catalysed by 3-oxoacyl-[acyl-carrier-protein] synthase II: BIU88_11810.
Step 3: 3-Ketoglutaryl-[acp] methyl ester => 3-Hydroxyglutaryl-[acp] methyl ester. 3-Ketoglutaryl-[acp] methyl ester + NADPH + H+ <=> 3-Hydroxyglutaryl-[acp] methyl ester + NADP+ (R10116, EC 1.1.1.100). Catalysed by 3-oxoacyl-[acyl-carrier protein] reductase: BIU88_00510, BIU88_04490, BIU88_06460, BIU88_11800.
Step 4: 3-Hydroxyglutaryl-[acp] methyl ester => Enoylglutaryl-[acp] methyl ester. Reaction R10117. No gene is listed for this step.
Step 5: Enoylglutaryl-[acp] methyl ester => Glutaryl-[acp] methyl ester. Enoylglutaryl-[acp] methyl ester + NADPH + H+ <=> Glutaryl-[acp] methyl ester + NADP+ (R10118, EC 1.3.1.10). Catalysed by enoyl-[acyl-carrier protein] reductase I: BIU88_01700.
Step 6: Glutaryl-[acp] methyl ester => 3-Ketopimeloyl-[acp] methyl ester. Glutaryl-[acp] methyl ester + Malonyl-[acyl-carrier protein] <=> 3-Ketopimeloyl-[acp] methyl ester + CO2 + Acyl-carrier protein (R10119, EC 2.3.1.179). Catalysed by 3-oxoacyl-[acyl-carrier-protein] synthase II: BIU88_11810.
Step 7: 3-Ketopimeloyl-[acp] methyl ester => 3-Hydroxypimeloyl-[acp] methyl ester. 3-Ketopimeloyl-[acp] methyl ester + NADPH + H+ <=> 3-Hydroxypimeloyl-[acp] methyl ester + NADP+ (R10120, EC 1.1.1.100). Catalysed by 3-oxoacyl-[acyl-carrier protein] reductase: BIU88_00510, BIU88_04490, BIU88_06460, BIU88_11800.
Step 8: 3-Hydroxypimeloyl-[acp] methyl ester => Enoylpimeloyl-[acp] methyl ester. Reaction R10121. No gene is listed for this step.
Step 9: Enoylpimeloyl-[acp] methyl ester => Pimeloyl-[acyl-carrier protein] methyl ester. Enoylpimeloyl-[acp] methyl ester + NADPH + H+ <=> Pimeloyl-[acyl-carrier protein] methyl ester + NADP+ (R10122, EC 1.3.1.10). Catalysed by enoyl-[acyl-carrier protein] reductase I: BIU88_01700.
Step 10: Pimeloyl-[acyl-carrier protein] methyl ester => Pimeloyl-[acyl-carrier protein]. Pimeloyl-[acyl-carrier protein] methyl ester + H2O <=> Pimeloyl-[acyl-carrier protein] + Methanol (R09725, EC 3.1.1.85). Catalysed by pimeloyl-[acyl-carrier protein] methyl ester esterase: BIU88_12305.

## Reaction sequence 11 (genes listed for only part of it)
Step 1: L-Glutamyl-tRNA(Glu) => (S)-4-Amino-5-oxopentanoate. Reaction R04109 (BIU88_03585), as in step 2 of reaction sequence 7.
Step 2: (S)-4-Amino-5-oxopentanoate => 5-Aminolevulinate. Reaction R02272 (BIU88_11695), as in step 3 of reaction sequence 7.
Step 3: 5-Aminolevulinate => Porphobilinogen. Reaction R00036 (BIU88_03560), as in step 4 of reaction sequence 7.
Step 4: Porphobilinogen => Hydroxymethylbilane. Reaction R00084 (BIU88_03580), as in step 5 of reaction sequence 7.
Step 5: Hydroxymethylbilane => Uroporphyrinogen III. Reaction R03165 (BIU88_03575, BIU88_11230), as in step 6 of reaction sequence 7.
Step 6: Uroporphyrinogen III => Precorrin 2. 2 S-Adenosyl-L-methionine + Uroporphyrinogen III <=> 2 S-Adenosyl-L-homocysteine + Precorrin 2 (R03194, EC 2.1.1.107). Catalysed by uroporphyrin-III C-methyltransferase: BIU88_09265; uroporphyrinogen III methyltransferase / synthase: BIU88_11230.
Step 7: Precorrin 2 => Sirohydrochlorin. Precorrin 2 + NAD+ <=> Sirohydrochlorin + NADH + H+ (R03947, EC 1.3.1.76). Catalysed by precorrin-2 dehydrogenase: BIU88_11235.
Step 8: Sirohydrochlorin => Siroheme. Reaction R02864. No gene is listed for this step.

## Reaction sequence 12 (genes listed for only part of it)
Step 1: Sulfur-carrier protein => Adenylyl-[sulfur-carrier protein]. Reaction R07459. No gene is listed for this step.
Step 2: Adenylyl-[sulfur-carrier protein] => Thiocarboxy-[sulfur-carrier protein]. Reaction R07461. No gene is listed for this step.
Step 3: New starting compound: L-Tyrosine => Iminoglycine. L-Tyrosine + S-Adenosyl-L-methionine + Reduced acceptor <=> Iminoglycine + 4-Cresol + 5'-Deoxyadenosine + L-Methionine + Acceptor (R10246, EC 4.1.99.19). Catalysed by 2-iminoacetate synthase: BIU88_07660.
Step 4: 1-Deoxy-D-xylulose 5-phosphate + Iminoglycine + Thiocarboxy-[sulfur-carrier protein] => 2-[(2R,5Z)-2-Carboxy-4-methylthiazol-5(2H)-ylidene]ethyl phosphate. 1-Deoxy-D-xylulose 5-phosphate + Iminoglycine + Thiocarboxy-[sulfur-carrier protein] <=> 2-[(2R,5Z)-2-Carboxy-4-methylthiazol-5(2H)-ylidene]ethyl phosphate + Sulfur-carrier protein + 2 H2O (R10247, EC 2.8.1.10). Catalysed by thiazole synthase: BIU88_07655.
Step 5: 2-[(2R,5Z)-2-Carboxy-4-methylthiazol-5(2H)-ylidene]ethyl phosphate => 2-(2-Carboxy-4-methylthiazol-5-yl)ethyl phosphate. Reaction R09977. No gene is listed for this step.
Step 6: New starting compound: Aminoimidazole ribotide => 4-Amino-2-methyl-5-(phosphooxymethyl)pyrimidine. Aminoimidazole ribotide + S-Adenosyl-L-methionine <=> 4-Amino-2-methyl-5-(phosphooxymethyl)pyrimidine + 5'-Deoxyadenosine + L-Methionine + Formate + CO (R03472, EC 4.1.99.17). Catalysed by phosphomethylpyrimidine synthase: BIU88_03485.
Step 7: 4-Amino-2-methyl-5-(phosphooxymethyl)pyrimidine => 4-Amino-5-hydroxymethyl-2-methylpyrimidine diphosphate. ATP + 4-Amino-2-methyl-5-(phosphooxymethyl)pyrimidine <=> ADP + 4-Amino-5-hydroxymethyl-2-methylpyrimidine diphosphate (R04509, EC 2.7.4.7). Catalysed by hydroxymethylpyrimidine/phosphomethylpyrimidine kinase: BIU88_05200.
Step 8: 4-Amino-5-hydroxymethyl-2-methylpyrimidine diphosphate + 2-(2-Carboxy-4-methylthiazol-5-yl)ethyl phosphate => Thiamin monophosphate. 4-Amino-5-hydroxymethyl-2-methylpyrimidine diphosphate + 2-(2-Carboxy-4-methylthiazol-5-yl)ethyl phosphate <=> Thiamin monophosphate + Diphosphate + CO2 (R10712, EC 2.5.1.3). Catalysed by thiamine-phosphate pyrophosphorylase: BIU88_05205, BIU88_05210.
Step 9: Thiamin monophosphate => Thiamin diphosphate. ATP + Thiamin monophosphate <=> ADP + Thiamin diphosphate (R00617, EC 2.7.4.16). Catalysed by thiamine-monophosphate kinase: BIU88_00790.

## Reaction sequence 13
Step 1: L-Glutamine => Carbamoyl phosphate. 2 ATP + L-Glutamine + HCO3- + H2O <=> 2 ADP + Orthophosphate + L-Glutamate + Carbamoyl phosphate (R00575, EC 6.3.5.5). Catalysed by carbamoyl-phosphate synthase large subunit: BIU88_02330, BIU88_02720; carbamoyl-phosphate synthase small subunit: BIU88_11410.
Step 2: Carbamoyl phosphate => N-Carbamoyl-L-aspartate. Carbamoyl phosphate + L-Aspartate <=> Orthophosphate + N-Carbamoyl-L-aspartate (R01397, EC 2.1.3.2). Catalysed by aspartate carbamoyltransferase catalytic subunit: BIU88_01970.
Step 3: N-Carbamoyl-L-aspartate => (S)-Dihydroorotate. (S)-Dihydroorotate + H2O <=> N-Carbamoyl-L-aspartate (R01993, EC 3.5.2.3). Catalysed by dihydroorotase: BIU88_05890.
Step 4: (S)-Dihydroorotate => Orotate. (S)-Dihydroorotate + NAD+ <=> Orotate + H+ + NADH (R01869, EC 1.3.1.14). Catalysed by dihydroorotate dehydrogenase electron transfer subunit: BIU88_10545; dihydroorotate dehydrogenase (NAD+) catalytic subunit: BIU88_02690.
Step 5: Orotate + 5-Phospho-alpha-D-ribose 1-diphosphate => Orotidine 5'-phosphate. Orotidine 5'-phosphate + Diphosphate <=> Orotate + 5-Phospho-alpha-D-ribose 1-diphosphate (R01870, EC 2.4.2.10). Catalysed by orotate phosphoribosyltransferase: BIU88_11510.
Step 6: Orotidine 5'-phosphate => UMP. Orotidine 5'-phosphate <=> UMP + CO2 (R00965, EC 4.1.1.23). Catalysed by orotidine-5'-phosphate decarboxylase: BIU88_00220.

## Reaction sequence 14 (genes listed for only part of it)
Step 1: L-Valine <=> 3-Methyl-2-oxobutanoic acid. L-Valine + 2-Oxoglutarate <=> 3-Methyl-2-oxobutanoic acid + L-Glutamate (R01214, EC 2.6.1.42). Catalysed by branched-chain amino acid aminotransferase: BIU88_02670.
Step 2: 3-Methyl-2-oxobutanoic acid => 2-Dehydropantoate. 5,10-Methylenetetrahydrofolate + 3-Methyl-2-oxobutanoic acid + H2O <=> Tetrahydrofolate + 2-Dehydropantoate (R01226, EC 2.1.2.11). Catalysed by 3-methyl-2-oxobutanoate hydroxymethyltransferase: BIU88_04100.
Step 3: 2-Dehydropantoate => (R)-Pantoate. Reaction R02472. No gene is listed for this step.
Step 4: New starting compound: L-Aspartate => beta-Alanine. L-Aspartate <=> beta-Alanine + CO2 (R00489, EC 4.1.1.11). Catalysed by aspartate 1-decarboxylase: BIU88_01120.
Step 5: (R)-Pantoate + beta-Alanine => Pantothenate. ATP + (R)-Pantoate + beta-Alanine <=> AMP + Diphosphate + Pantothenate (R02473, EC 6.3.2.1). Catalysed by pantoate--beta-alanine ligase: BIU88_02435.

## Reaction sequence 15 (genes listed for only part of it)
Step 1: Tetrahydrofolate => 5,10-Methylenetetrahydrofolate. 5,10-Methylenetetrahydrofolate + Glycine + H2O <=> Tetrahydrofolate + L-Serine (R00945, EC 2.1.2.1). Catalysed by glycine hydroxymethyltransferase: glyA (BIU88_02730).
Step 2: 5,10-Methylenetetrahydrofolate <=> 5,10-Methenyltetrahydrofolate. 5,10-Methylenetetrahydrofolate + NADP+ <=> 5,10-Methenyltetrahydrofolate + NADPH (R01220, EC 1.5.1.5). Catalysed by methylenetetrahydrofolate dehydrogenase (NADP+) / methenyltetrahydrofolate cyclohydrolase: BIU88_07535.
Step 3: 5,10-Methenyltetrahydrofolate <=> 10-Formyltetrahydrofolate. 5,10-Methenyltetrahydrofolate + H2O <=> 10-Formyltetrahydrofolate + H+ (R01655, EC 3.5.4.9). Catalysed by methylenetetrahydrofolate dehydrogenase (NADP+) / methenyltetrahydrofolate cyclohydrolase: BIU88_07535.
Step 4: 10-Formyltetrahydrofolate => Tetrahydrofolate. Reaction R00943. No gene is listed for this step.

## Reaction sequence 16 (genes listed for only part of it)
Step 1: Octanoyl-[acp] => [Lipoyl-carrier protein E2]-N6-octanoyl-L-lysine. Reaction R12427. No gene is listed for this step.
Step 2: [Lipoyl-carrier protein E2]-N6-octanoyl-L-lysine => Enzyme N6-(dihydrolipoyl)lysine. [Lipoyl-carrier protein E2]-N6-octanoyl-L-lysine + [Fe-S] cluster scaffold protein carrying a [4Fe-4S]2+ cluster + 2 S-Adenosyl-L-methionine + 2 Reduced [2Fe-2S] ferredoxin + 8 H+ <=> Enzyme N6-(dihydrolipoyl)lysine + [Fe-S] cluster scaffold protein + 2 Hydrogen sulfide + 4 Fe2+ + 2 L-Methionine + 2 5'-Deoxyadenosine + 2 Oxidized [2Fe-2S] ferredoxin (R12423, EC 2.8.1.8). Catalysed by lipoyl synthase: BIU88_05670.
Step 3: From the substrate of step 1: Octanoyl-[acp] => [Glycine cleavage system H]-N6-octanoyl-L-lysine. Octanoyl-[acp] + Glycine cleavage system H <=> [Glycine cleavage system H]-N6-octanoyl-L-lysine + Acyl-carrier protein (R12428, EC 2.3.1.181). Catalysed by lipoyl(octanoyl) transferase: BIU88_04095.
Step 4: [Glycine cleavage system H]-N6-octanoyl-L-lysine => Dihydrolipoylprotein. [Glycine cleavage system H]-N6-octanoyl-L-lysine + [Fe-S] cluster scaffold protein carrying a [4Fe-4S]2+ cluster + 2 S-Adenosyl-L-methionine + 2 Reduced [2Fe-2S] ferredoxin + 8 H+ <=> Dihydrolipoylprotein + [Fe-S] cluster scaffold protein + 2 Hydrogen sulfide + 4 Fe2+ + 2 L-Methionine + 2 5'-Deoxyadenosine + 2 Oxidized [2Fe-2S] ferredoxin (R12424, EC 2.8.1.8). Catalysed by lipoyl synthase: BIU88_05670.

## Further reactions
* Sirohydrochlorin => Cobalt-sirohydrochlorin. Sirohydrochlorin + Cobalt ion <=> Cobalt-sirohydrochlorin + 2 H+ (R05807, EC 4.99.1.3). Catalysed by sirohydrochlorin cobaltochelatase: BIU88_09260.
* Cobalt-sirohydrochlorin => Cobalt-factor III. Cobalt-sirohydrochlorin + S-Adenosyl-L-methionine <=> Cobalt-factor III + S-Adenosyl-L-homocysteine (R05808, EC 2.1.1.151). Catalysed by precorrin-2/cobalt-factor-2 C20-methyltransferase: BIU88_09255.
* Cobalt-precorrin 5B => Cobalt-precorrin 6. Cobalt-precorrin 5B + S-Adenosyl-L-methionine <=> Cobalt-precorrin 6 + S-Adenosyl-L-homocysteine (R07773, EC 2.1.1.195). Catalysed by cobalt-precorrin-5B (C1)-methyltransferase: BIU88_09235.
* Cobalt-dihydro-precorrin 6 => Cobalt-precorrin 7. Cobalt-dihydro-precorrin 6 + S-Adenosyl-L-methionine <=> Cobalt-precorrin 7 + S-Adenosyl-L-homocysteine + CO2 (R07774, EC 2.1.1.196). Catalysed by precorrin-6B C5,15-methyltransferase / cobalt-precorrin-6B C5,C15-methyltransferase: BIU88_09245.
* Cobalt-precorrin 7 => Cobalt-precorrin 8. Cobalt-precorrin 7 + S-Adenosyl-L-methionine <=> Cobalt-precorrin 8 + S-Adenosyl-L-homocysteine (R07775, EC 2.1.1.289). Catalysed by precorrin-6B C5,15-methyltransferase / cobalt-precorrin-6B C5,C15-methyltransferase: BIU88_09245.
* Cobyrinate => Cob(II)yrinate a,c diamide. Cobyrinate + 2 L-Glutamine + 2 ATP + 2 H2O <=> Cob(II)yrinate a,c diamide + 2 L-Glutamate + 2 ADP + 2 Orthophosphate (R05815, EC 6.3.5.11). Catalysed by cobyrinic acid a,c-diamide synthase: BIU88_04880, BIU88_11295.
* Precorrin 2 => Precorrin 3A. S-Adenosyl-L-methionine + Precorrin 2 <=> S-Adenosyl-L-homocysteine + Precorrin 3A + H+ (R03948, EC 2.1.1.130). Catalysed by precorrin-2/cobalt-factor-2 C20-methyltransferase: BIU88_09255.
* Precorrin 6Y => Precorrin 8X. 2 S-Adenosyl-L-methionine + Precorrin 6Y <=> 2 S-Adenosyl-L-homocysteine + Precorrin 8X + CO2 (R05149, EC 2.1.1.132). Catalysed by precorrin-6B C5,15-methyltransferase / cobalt-precorrin-6B C5,C15-methyltransferase: BIU88_09245.
* Hydrogenobyrinate => Hydrogenobyrinate a,c diamide. Hydrogenobyrinate + 2 L-Glutamine + 2 ATP + 2 H2O <=> Hydrogenobyrinate a,c diamide + 2 Orthophosphate + 2 L-Glutamate + 2 ADP (R05224, EC 6.3.5.9). Catalysed by cobyrinic acid a,c-diamide synthase: BIU88_04880, BIU88_11295.
* Hydrogenobyrinate a,c diamide => Cob(II)yrinate a,c diamide. Hydrogenobyrinate a,c diamide + Cobalt ion + ATP + H2O <=> Cob(II)yrinate a,c diamide + Orthophosphate + ADP + H+ (R05227, EC 6.6.1.2). Catalysed by cobaltochelatase CobN: BIU88_09330, BIU88_09390.
* 2-Methoxy-6-all-trans-polyprenyl-1,4-benzoquinol => 5-Methoxy-2-methyl-3-(all-trans-polyprenyl)benzene-1,4-diol. S-Adenosyl-L-methionine + 2-Methoxy-6-all-trans-polyprenyl-1,4-benzoquinol <=> S-Adenosyl-L-homocysteine + 5-Methoxy-2-methyl-3-(all-trans-polyprenyl)benzene-1,4-diol (R09737, EC 2.1.1.201). Catalysed by demethylmenaquinone methyltransferase / 2-methoxy-6-polyprenyl-1,4-benzoquinol methylase: BIU88_09085.
* Coproporphyrin III => Fe-coproporphyrin III. Fe-coproporphyrin III + 2 H+ <=> Coproporphyrin III + Fe2+ (R11329, EC 4.99.1.9). Catalysed by protoporphyrin/coproporphyrin ferrochelatase: BIU88_09070.
* D-Mannose 1-phosphate => GDP-mannose. GTP + D-Mannose 1-phosphate <=> Diphosphate + GDP-mannose (R00885, EC 2.7.7.13). Catalysed by mannose-1-phosphate guanylyltransferase: BIU88_11040.
* 7,8-Dihydroneopterin => 6-(Hydroxymethyl)-7,8-dihydropterin. 7,8-Dihydroneopterin <=> Glycolaldehyde + 6-(Hydroxymethyl)-7,8-dihydropterin (R03504, EC 4.1.2.25). Catalysed by 7,8-dihydroneopterin aldolase/epimerase/oxygenase: BIU88_10510.
* 6-(Hydroxymethyl)-7,8-dihydropterin => Dihydropteroate. 6-(Hydroxymethyl)-7,8-dihydropterin + 4-Aminobenzoate <=> Dihydropteroate + H2O (R03066, EC 2.5.1.15). Catalysed by dihydropteroate synthase: BIU88_08925.
* 6-Hydroxymethyl-7,8-dihydropterin diphosphate => Dihydropteroate. 6-Hydroxymethyl-7,8-dihydropterin diphosphate + 4-Aminobenzoate <=> Diphosphate + Dihydropteroate (R03067, EC 2.5.1.15). Catalysed by dihydropteroate synthase: BIU88_08925.
* Dihydropteroate => Dihydrofolate. ATP + Dihydropteroate + L-Glutamate <=> ADP + Orthophosphate + Dihydrofolate (R02237, EC 6.3.2.12, 6.3.2.17). Catalysed by dihydrofolate synthase / folylpolyglutamate synthase: BIU88_01175.
* UDP-glucose => UDP-glucuronate. UDP-glucose + H2O + 2 NAD+ <=> UDP-glucuronate + 2 NADH + 2 H+ (R00286, EC 1.1.1.22). Catalysed by UDPglucose 6-dehydrogenase: BIU88_05195.
* 3-Amino-2-oxopropyl phosphate => Pyridoxine phosphate. 3-Amino-2-oxopropyl phosphate + 1-Deoxy-D-xylulose 5-phosphate <=> Pyridoxine phosphate + Orthophosphate + 2 H2O (R05838, EC 2.6.99.2). Catalysed by pyridoxine 5-phosphate synthase: BIU88_01605.
* GTP => (8S)-3',8-Cyclo-7,8-dihydroguanosine 5'-triphosphate. GTP + S-Adenosyl-L-methionine + Reduced acceptor <=> (8S)-3',8-Cyclo-7,8-dihydroguanosine 5'-triphosphate + 5'-Deoxyadenosine + L-Methionine + Acceptor (R09394, EC 4.1.99.22). Catalysed by GTP 3',8-cyclase: BIU88_04140.
* Adenylated molybdopterin => Molybdoenzyme molybdenum cofactor. Adenylated molybdopterin + Molybdate <=> Molybdoenzyme molybdenum cofactor + AMP + H2O (R09735, EC 2.10.1.1). Catalysed by molybdopterin molybdotransferase: BIU88_04150.
* 3-Aminopropanal => beta-Alanine. 3-Aminopropanal + NAD+ + H2O <=> beta-Alanine + NADH + H+ (R00904, EC 1.2.1.3). Catalysed by aldehyde dehydrogenase (NAD+): BIU88_10235.
* 8-Amino-7-(carboxyamino)nonanoate => Dethiobiotin. 8-Amino-7-(carboxyamino)nonanoate + ATP <=> Dethiobiotin + ADP + Orthophosphate (R12934, EC 6.3.3.3). Catalysed by dethiobiotin synthetase: BIU88_12315.
* Chorismate => 4-Amino-4-deoxychorismate. Chorismate + L-Glutamine <=> 4-Amino-4-deoxychorismate + L-Glutamate (R01716, EC 2.6.1.85). Catalysed by para-aminobenzoate synthetase / 4-amino-4-deoxychorismate lyase: BIU88_08955.
* 4-Amino-4-deoxychorismate => 4-Aminobenzoate. 4-Amino-4-deoxychorismate <=> 4-Aminobenzoate + Pyruvate (R05553, EC 4.1.3.38). Catalysed by para-aminobenzoate synthetase / 4-amino-4-deoxychorismate lyase: BIU88_08955.
* GTP => 7,8-Dihydroneopterin 3'-triphosphate. GTP + H2O <=> 7,8-Dihydroneopterin 3'-triphosphate + Formate (R00424, EC 3.5.4.16). Catalysed by GTP cyclohydrolase IA: BIU88_07220.
* 7,8-Dihydroneopterin 3'-triphosphate => 6-Pyruvoyltetrahydropterin. 7,8-Dihydroneopterin 3'-triphosphate <=> 6-Pyruvoyltetrahydropterin + Triphosphate (R04286, EC 4.2.3.12). Catalysed by 6-pyruvoyltetrahydropterin/6-carboxytetrahydropterin synthase: BIU88_03520, BIU88_07215.
* 6-Pyruvoyltetrahydropterin => L-threo-Tetrahydrobiopterin. L-threo-Tetrahydrobiopterin + 2 NADP+ <=> 6-Pyruvoyltetrahydropterin + 2 NADPH + 2 H+ (R09990, EC 1.1.1.325). Catalysed by sepiapterin reductase: BIU88_07960.
* 4-Methyl-5-(2-phosphooxyethyl)thiazole + 4-Amino-5-hydroxymethyl-2-methylpyrimidine diphosphate => Thiamin monophosphate. 4-Amino-5-hydroxymethyl-2-methylpyrimidine diphosphate + 4-Methyl-5-(2-phosphooxyethyl)thiazole <=> Diphosphate + Thiamin monophosphate (R03223, EC 2.5.1.3). Catalysed by thiamine-phosphate pyrophosphorylase: BIU88_05205, BIU88_05210.
* NAD+ => NADP+. ATP + NAD+ <=> ADP + NADP+ (R00104, EC 2.7.1.23). Catalysed by NAD+ kinase: BIU88_11520.
* 6-Hydroxymethyl-7,8-dihydropterin diphosphate => N-[(7,8-Dihydropterin-6-yl)methyl]-4-(beta-D-ribofuranosyl)aniline 5'-phosphate. 6-Hydroxymethyl-7,8-dihydropterin diphosphate + 4-(beta-D-Ribofuranosyl)aniline 5'-phosphate <=> N-[(7,8-Dihydropterin-6-yl)methyl]-4-(beta-D-ribofuranosyl)aniline 5'-phosphate + Diphosphate (R10339, EC 2.5.1.105). Catalysed by 7,8-dihydropterin-6-yl-methyl-4-(beta-D-ribofuranosyl)aminobenzene 5'-phosphate synthase: BIU88_00735.
* Tetrahydrofolate <=> THF-L-glutamate. ATP + Tetrahydrofolate + L-Glutamate <=> ADP + Orthophosphate + THF-L-glutamate (R00942, EC 6.3.2.17). Catalysed by dihydrofolate synthase / folylpolyglutamate synthase: BIU88_01175.
* UDP-glucuronate <=> UDP-D-galacturonate (R01385, EC 5.1.3.6). Catalysed by UDP-glucuronate 4-epimerase: BIU88_01020.
* 4-Amino-5-hydroxymethyl-2-methylpyrimidine => 4-Amino-2-methyl-5-(phosphooxymethyl)pyrimidine. ATP + 4-Amino-5-hydroxymethyl-2-methylpyrimidine <=> ADP + 4-Amino-2-methyl-5-(phosphooxymethyl)pyrimidine (R03471, EC 2.7.1.49). Catalysed by hydroxymethylpyrimidine/phosphomethylpyrimidine kinase: BIU88_05200.
* Enzyme N6-(dihydrolipoyl)lysine <=> Enzyme N6-(lipoyl)lysine. Enzyme N6-(dihydrolipoyl)lysine + NAD+ <=> Enzyme N6-(lipoyl)lysine + NADH + H+ (R07618, EC 1.8.1.4). Catalysed by dihydrolipoyl dehydrogenase: BIU88_04405.
* L-Methionine => S-Adenosyl-L-methionine. Orthophosphate + Diphosphate + S-Adenosyl-L-methionine <=> ATP + L-Methionine + H2O (R00177, EC 2.5.1.6). Catalysed by S-adenosylmethionine synthetase: BIU88_07510, BIU88_08460.
* Cob(I)alamin => Cobamide coenzyme. ATP + Cob(I)alamin <=> Triphosphate + Cobamide coenzyme (R01492, EC 2.5.1.17). Catalysed by cob(I)alamin adenosyltransferase: BIU88_04960.
* Biopterin => Tetrahydrobiopterin. Tetrahydrobiopterin + 2 NADP+ <=> Biopterin + 2 NADPH + 2 H+ (R01812, EC 1.5.1.33). Catalysed by pteridine reductase: BIU88_02135.
* L-Cysteine => [Enzyme]-S-sulfanylcysteine. [Enzyme]-cysteine + L-Cysteine <=> [Enzyme]-S-sulfanylcysteine + L-Alanine (R07460, EC 2.8.1.7). Catalysed by cysteine desulfurase: BIU88_10720.
* Reduced FMN => Dimethylbenzimidazole. Reduced FMN + Oxygen <=> Dimethylbenzimidazole + D-Erythrose 4-phosphate + H2O (R09083, EC 1.13.11.79). Catalysed by 5,6-dimethylbenzimidazole synthase: BIU88_04940.
* Biopterin => 7,8-Dihydrobiopterin. 7,8-Dihydrobiopterin + NADP+ <=> Biopterin + NADPH + H+ (R12644, EC 1.5.1.33). Catalysed by pteridine reductase: BIU88_02135.
* 7,8-Dihydrobiopterin => Tetrahydrobiopterin. Tetrahydrobiopterin + NADP+ <=> 7,8-Dihydrobiopterin + NADPH + H+ (R11765, EC 1.5.1.33). Catalysed by pteridine reductase: BIU88_02135.
* THF-polyglutamate <=> THF-polyglutamate. ATP + THF-polyglutamate(n) + L-Glutamate <=> ADP + Orthophosphate + THF-polyglutamate(n+1) (R04241, EC 6.3.2.17). Catalysed by dihydrofolate synthase / folylpolyglutamate synthase: BIU88_01175.

## Other genes on the map
* BIU88_10515: 2-amino-4-hydroxy-6-hydroxymethyldihydropteridine diphosphokinase [K00950; EC 2.7.6.3]

This pathway is Biosynthesis of cofactors - Chlorobaculum limnaeum.
KEGG pathway clz01240
Class: Pathway map

## Modules complete in this genome
* Adenine ribonucleotide biosynthesis, IMP => ADP,ATP (M00049)
* Pyrimidine ribonucleotide biosynthesis, UMP => UDP/UTP,CDP/CTP (M00052)
* NAD biosynthesis, aspartate => quinolinate => NAD (M00115)
* Menaquinone biosynthesis, chorismate (+ polyprenyl-PP) => menaquinol (M00116)
* Coenzyme A biosynthesis, pantothenate => CoA (M00120)
* Biotin biosynthesis, pimeloyl-ACP/CoA => biotin (M00123)
* L-threo-Tetrahydrobiopterin biosynthesis, GTP => L-threo-BH4 (M00843)
